AGORA2 Prevotella amnii DNF00058: Fatty acid oxidation
Organism: Prevotella amnii DNF00058
3 reactions and 5 genes.
Reactions are grouped by the subsystem they have in other AGORA2 strains.

reaction | equation | compartment | EC | gene rule | PMID
Acetyl Coenzyme A Carboxylase | Acetyl-CoA + ATP + Bicarbonate → ADP + H+ + Malonyl-CoA + phosphate | cytoplasm | 6.4.1.2 | - | -
Malonyl Coenzyme A-Acp Transacylase | acyl carrier protein + Malonyl-CoA ⇌ CoA + Malonyl-[acyl-carrier protein] | cytoplasm | 2.3.1.85 | HMPREF9302_RS09960 | -
Acetyl Coenzyme A Acp Transacylase | acyl carrier protein + Acetyl-CoA ⇌ Acetyl-ACP + CoA | cytoplasm | 2.3.1.38 | HMPREF9302_RS05660 and (HMPREF9302_RS01915 or HMPREF9302_RS08025 or HMPREF9302_RS01905) | -

Genes: HMPREF9302_RS05660, HMPREF9302_RS01915, HMPREF9302_RS08025, HMPREF9302_RS01905, HMPREF9302_RS09960